NP_bin_48_pep (JianfengLiu1/Biohydrogen_GEMs_iMeta): Lysine biosynthesis
Organism: an organism or community that the file does not name
3 reactions and 1 gene.
The model file names no subsystems; reactions are grouped by the subsystem or pathway that their identifiers have in BiGG, VMH, KEGG or MetaCyc, so a group may be only a fragment of its pathway.

1. L-2,3,4,5-tetrahydrodipicolinate N2-acetyltransferase (THPAT), EC 2.3.1.-, 2.3.1.89
   Acetyl-CoA + H2O + 2,3,4,5-Tetrahydrodipicolinate ⇌ CoA + N-Acetyl-L-2-amino-6-oxopimelate  (cytosol)

2. E N-acetyl-L,L-diaminopimelate aminotransferase (ADAPAT), EC 2.6.1.-
   L-Glutamate + N-Acetyl-L-2-amino-6-oxopimelate ⇌ 2-Oxoglutarate + N6-Acetyl-LL-2,6-diaminoheptanedioate  (cytosol)

3. N-acetyl-L,L-diaminopimelate deacetylase (DAPDA), EC 3.5.1.47
   H2O + N6-Acetyl-LL-2,6-diaminoheptanedioate ⇌ LL-2,6-Diaminoheptanedioate + Acetate  (cytosol)
   Genes: NP_bin_48_GM000528